modelPP_Amylase (edkerk/pcSecYeastSpecies): Reactions with no subsystem (part 123 of 129)
Organism: Komagataella phaffii GS115
18092 reactions and 849 genes.

17848. r_PAS_chr1-1_0187_peptide_translation
   19806 H2O + 9903 ATP + 9903 GTP + 120 L-Tyrosyl-tRNA(Tyr) + 296 L-Alanyl-tRNA(Ala) + 189 L-Arginyl-tRNA(Arg) + 286 L-Asparaginyl-tRNA(Asn) + 41 L-Cysteinyl-tRNA(Cys) + 226 L-Glutaminyl-tRNA(Gln) + 203 Glycyl-tRNA(Gly) + 89 L-Histidyl-tRNA(His) + 300 L-Isoleucyl-tRNA(Ile) + 558 L-Leucyl-tRNA(Leu) + 319 L-Lysine-tRNA (Lys) + 86 L-Methionyl-tRNA (Met) + 239 L-Phenylalanyl-tRNA(Phe) + 179 L-Prolyl-tRNA(Pro) + 432 L-Seryl-tRNA(Ser) + 250 L-Threonyl-tRNA(Thr) + 46 L-Tryptophanyl-tRNA(Trp) + 312 L-Valyl-tRNA(Val) + 356 L-Aspartyl-tRNA(Asp) + 424 L-Glutamyl-tRNA(Glu) -> 19806 H+ + 19806 Phosphate + 9903 ADP + 9903 GDP + 120 tRNA(Tyr) + 296 tRNA(Ala) + 189 tRNA(Arg) + 286 tRNA(Asn) + 41 tRNA(Cys) + 226 tRNA(Gln) + 203 tRNA(Gly) + 89 tRNA(His) + 300 tRNA(Ile) + 558 tRNA(Leu) + 319 tRNA(Lys) + 86 tRNA(Met) + 239 tRNA(Phe) + 179 tRNA(Pro) + 432 tRNA(Ser) + 250 tRNA(Thr) + 46 tRNA(Trp) + 312 tRNA(Val) + 356 tRNA(Asp) + 424 tRNA (Glu) + PAS_chr1-1_0187_peptide  (cytoplasm)

17849. r_PAS_chr1-1_0189_peptide_translation
   666 H2O + 333 ATP + 333 GTP + L-Tyrosyl-tRNA(Tyr) + 16 L-Alanyl-tRNA(Ala) + 8 L-Arginyl-tRNA(Arg) + 6 L-Asparaginyl-tRNA(Asn) + L-Cysteinyl-tRNA(Cys) + 6 L-Glutaminyl-tRNA(Gln) + 12 Glycyl-tRNA(Gly) + 2 L-Histidyl-tRNA(His) + 17 L-Isoleucyl-tRNA(Ile) + 10 L-Leucyl-tRNA(Leu) + 18 L-Lysine-tRNA (Lys) + 3 L-Methionyl-tRNA (Met) + 4 L-Phenylalanyl-tRNA(Phe) + 12 L-Prolyl-tRNA(Pro) + 11 L-Seryl-tRNA(Ser) + 6 L-Threonyl-tRNA(Thr) + 13 L-Valyl-tRNA(Val) + 9 L-Aspartyl-tRNA(Asp) + 11 L-Glutamyl-tRNA(Glu) -> 666 H+ + 666 Phosphate + 333 ADP + 333 GDP + tRNA(Tyr) + 16 tRNA(Ala) + 8 tRNA(Arg) + 6 tRNA(Asn) + tRNA(Cys) + 6 tRNA(Gln) + 12 tRNA(Gly) + 2 tRNA(His) + 17 tRNA(Ile) + 10 tRNA(Leu) + 18 tRNA(Lys) + 3 tRNA(Met) + 4 tRNA(Phe) + 12 tRNA(Pro) + 11 tRNA(Ser) + 6 tRNA(Thr) + 13 tRNA(Val) + 9 tRNA(Asp) + 11 tRNA (Glu) + PAS_chr1-1_0189_peptide  (cytoplasm)

17850. r_PAS_chr1-1_0199_peptide_translation
   2798 H2O + 1399 ATP + 1399 GTP + 17 L-Tyrosyl-tRNA(Tyr) + 27 L-Alanyl-tRNA(Ala) + 26 L-Arginyl-tRNA(Arg) + 50 L-Asparaginyl-tRNA(Asn) + 13 L-Cysteinyl-tRNA(Cys) + 29 L-Glutaminyl-tRNA(Gln) + 43 Glycyl-tRNA(Gly) + 12 L-Histidyl-tRNA(His) + 43 L-Isoleucyl-tRNA(Ile) + 78 L-Leucyl-tRNA(Leu) + 47 L-Lysine-tRNA (Lys) + 4 L-Methionyl-tRNA (Met) + 25 L-Phenylalanyl-tRNA(Phe) + 22 L-Prolyl-tRNA(Pro) + 58 L-Seryl-tRNA(Ser) + 37 L-Threonyl-tRNA(Thr) + 15 L-Tryptophanyl-tRNA(Trp) + 67 L-Valyl-tRNA(Val) + 50 L-Aspartyl-tRNA(Asp) + 36 L-Glutamyl-tRNA(Glu) -> 2798 H+ + 2798 Phosphate + 1399 ADP + 1399 GDP + 17 tRNA(Tyr) + 27 tRNA(Ala) + 26 tRNA(Arg) + 50 tRNA(Asn) + 13 tRNA(Cys) + 29 tRNA(Gln) + 43 tRNA(Gly) + 12 tRNA(His) + 43 tRNA(Ile) + 78 tRNA(Leu) + 47 tRNA(Lys) + 4 tRNA(Met) + 25 tRNA(Phe) + 22 tRNA(Pro) + 58 tRNA(Ser) + 37 tRNA(Thr) + 15 tRNA(Trp) + 67 tRNA(Val) + 50 tRNA(Asp) + 36 tRNA (Glu) + PAS_chr1-1_0199_peptide  (cytoplasm)

17851. r_PAS_chr1-1_0216_peptide_translation
   978 H2O + 489 ATP + 489 GTP + 6 L-Tyrosyl-tRNA(Tyr) + 34 L-Alanyl-tRNA(Ala) + 11 L-Arginyl-tRNA(Arg) + 11 L-Asparaginyl-tRNA(Asn) + L-Cysteinyl-tRNA(Cys) + 11 L-Glutaminyl-tRNA(Gln) + 8 Glycyl-tRNA(Gly) + 3 L-Histidyl-tRNA(His) + 11 L-Isoleucyl-tRNA(Ile) + 25 L-Leucyl-tRNA(Leu) + 27 L-Lysine-tRNA (Lys) + 3 L-Methionyl-tRNA (Met) + 6 L-Phenylalanyl-tRNA(Phe) + 13 L-Prolyl-tRNA(Pro) + 10 L-Seryl-tRNA(Ser) + 14 L-Threonyl-tRNA(Thr) + 2 L-Tryptophanyl-tRNA(Trp) + 21 L-Valyl-tRNA(Val) + 8 L-Aspartyl-tRNA(Asp) + 19 L-Glutamyl-tRNA(Glu) -> 978 H+ + 978 Phosphate + 489 ADP + 489 GDP + 6 tRNA(Tyr) + 34 tRNA(Ala) + 11 tRNA(Arg) + 11 tRNA(Asn) + tRNA(Cys) + 11 tRNA(Gln) + 8 tRNA(Gly) + 3 tRNA(His) + 11 tRNA(Ile) + 25 tRNA(Leu) + 27 tRNA(Lys) + 3 tRNA(Met) + 6 tRNA(Phe) + 13 tRNA(Pro) + 10 tRNA(Ser) + 14 tRNA(Thr) + 2 tRNA(Trp) + 21 tRNA(Val) + 8 tRNA(Asp) + 19 tRNA (Glu) + PAS_chr1-1_0216_peptide  (cytoplasm)

17852. r_PAS_chr1-1_0219_peptide_translation
   1022 H2O + 511 ATP + 511 GTP + 5 L-Tyrosyl-tRNA(Tyr) + 23 L-Alanyl-tRNA(Ala) + 24 L-Arginyl-tRNA(Arg) + 12 L-Asparaginyl-tRNA(Asn) + 8 L-Glutaminyl-tRNA(Gln) + 36 Glycyl-tRNA(Gly) + 8 L-Histidyl-tRNA(His) + 21 L-Isoleucyl-tRNA(Ile) + 16 L-Leucyl-tRNA(Leu) + 21 L-Lysine-tRNA (Lys) + 3 L-Methionyl-tRNA (Met) + 5 L-Phenylalanyl-tRNA(Phe) + 11 L-Prolyl-tRNA(Pro) + 13 L-Seryl-tRNA(Ser) + 14 L-Threonyl-tRNA(Thr) + L-Tryptophanyl-tRNA(Trp) + 17 L-Valyl-tRNA(Val) + 8 L-Aspartyl-tRNA(Asp) + 9 L-Glutamyl-tRNA(Glu) -> 1022 H+ + 1022 Phosphate + 511 ADP + 511 GDP + 5 tRNA(Tyr) + 23 tRNA(Ala) + 24 tRNA(Arg) + 12 tRNA(Asn) + 8 tRNA(Gln) + 36 tRNA(Gly) + 8 tRNA(His) + 21 tRNA(Ile) + 16 tRNA(Leu) + 21 tRNA(Lys) + 3 tRNA(Met) + 5 tRNA(Phe) + 11 tRNA(Pro) + 13 tRNA(Ser) + 14 tRNA(Thr) + tRNA(Trp) + 17 tRNA(Val) + 8 tRNA(Asp) + 9 tRNA (Glu) + PAS_chr1-1_0219_peptide  (cytoplasm)

17853. r_PAS_chr1-1_0236_peptide_translation
   770 H2O + 385 ATP + 385 GTP + 7 L-Tyrosyl-tRNA(Tyr) + 8 L-Alanyl-tRNA(Ala) + 12 L-Arginyl-tRNA(Arg) + 11 L-Asparaginyl-tRNA(Asn) + 2 L-Cysteinyl-tRNA(Cys) + 6 L-Glutaminyl-tRNA(Gln) + 12 Glycyl-tRNA(Gly) + 6 L-Histidyl-tRNA(His) + 16 L-Isoleucyl-tRNA(Ile) + 12 L-Leucyl-tRNA(Leu) + 18 L-Lysine-tRNA (Lys) + 4 L-Methionyl-tRNA (Met) + 6 L-Phenylalanyl-tRNA(Phe) + 3 L-Prolyl-tRNA(Pro) + 12 L-Seryl-tRNA(Ser) + 9 L-Threonyl-tRNA(Thr) + 24 L-Valyl-tRNA(Val) + 9 L-Aspartyl-tRNA(Asp) + 15 L-Glutamyl-tRNA(Glu) -> 770 H+ + 770 Phosphate + 385 ADP + 385 GDP + 7 tRNA(Tyr) + 8 tRNA(Ala) + 12 tRNA(Arg) + 11 tRNA(Asn) + 2 tRNA(Cys) + 6 tRNA(Gln) + 12 tRNA(Gly) + 6 tRNA(His) + 16 tRNA(Ile) + 12 tRNA(Leu) + 18 tRNA(Lys) + 4 tRNA(Met) + 6 tRNA(Phe) + 3 tRNA(Pro) + 12 tRNA(Ser) + 9 tRNA(Thr) + 24 tRNA(Val) + 9 tRNA(Asp) + 15 tRNA (Glu) + PAS_chr1-1_0236_peptide  (cytoplasm)

17854. r_PAS_chr1-1_0283_peptide_translation
   334 H2O + 167 ATP + 167 GTP + 6 L-Alanyl-tRNA(Ala) + 4 L-Arginyl-tRNA(Arg) + 2 L-Asparaginyl-tRNA(Asn) + 6 L-Cysteinyl-tRNA(Cys) + 4 L-Glutaminyl-tRNA(Gln) + 4 Glycyl-tRNA(Gly) + 2 L-Histidyl-tRNA(His) + L-Isoleucyl-tRNA(Ile) + 7 L-Leucyl-tRNA(Leu) + 6 L-Lysine-tRNA (Lys) + 3 L-Methionyl-tRNA (Met) + 5 L-Phenylalanyl-tRNA(Phe) + 5 L-Prolyl-tRNA(Pro) + 5 L-Seryl-tRNA(Ser) + 9 L-Threonyl-tRNA(Thr) + 8 L-Valyl-tRNA(Val) + 3 L-Aspartyl-tRNA(Asp) + 3 L-Glutamyl-tRNA(Glu) -> 334 H+ + 334 Phosphate + 167 ADP + 167 GDP + 6 tRNA(Ala) + 4 tRNA(Arg) + 2 tRNA(Asn) + 6 tRNA(Cys) + 4 tRNA(Gln) + 4 tRNA(Gly) + 2 tRNA(His) + tRNA(Ile) + 7 tRNA(Leu) + 6 tRNA(Lys) + 3 tRNA(Met) + 5 tRNA(Phe) + 5 tRNA(Pro) + 5 tRNA(Ser) + 9 tRNA(Thr) + 8 tRNA(Val) + 3 tRNA(Asp) + 3 tRNA (Glu) + PAS_chr1-1_0283_peptide  (cytoplasm)

17855. r_PAS_chr1-1_0291_peptide_translation
   1638 H2O + 819 ATP + 819 GTP + 10 L-Tyrosyl-tRNA(Tyr) + 19 L-Alanyl-tRNA(Ala) + 22 L-Arginyl-tRNA(Arg) + 27 L-Asparaginyl-tRNA(Asn) + 4 L-Cysteinyl-tRNA(Cys) + 17 L-Glutaminyl-tRNA(Gln) + 15 Glycyl-tRNA(Gly) + 9 L-Histidyl-tRNA(His) + 25 L-Isoleucyl-tRNA(Ile) + 35 L-Leucyl-tRNA(Leu) + 52 L-Lysine-tRNA (Lys) + 15 L-Methionyl-tRNA (Met) + 5 L-Phenylalanyl-tRNA(Phe) + 19 L-Prolyl-tRNA(Pro) + 27 L-Seryl-tRNA(Ser) + 15 L-Threonyl-tRNA(Thr) + 31 L-Valyl-tRNA(Val) + 23 L-Aspartyl-tRNA(Asp) + 39 L-Glutamyl-tRNA(Glu) -> 1638 H+ + 1638 Phosphate + 819 ADP + 819 GDP + 10 tRNA(Tyr) + 19 tRNA(Ala) + 22 tRNA(Arg) + 27 tRNA(Asn) + 4 tRNA(Cys) + 17 tRNA(Gln) + 15 tRNA(Gly) + 9 tRNA(His) + 25 tRNA(Ile) + 35 tRNA(Leu) + 52 tRNA(Lys) + 15 tRNA(Met) + 5 tRNA(Phe) + 19 tRNA(Pro) + 27 tRNA(Ser) + 15 tRNA(Thr) + 31 tRNA(Val) + 23 tRNA(Asp) + 39 tRNA (Glu) + PAS_chr1-1_0291_peptide  (cytoplasm)

17856. r_PAS_chr1-1_0292_peptide_translation
   1918 H2O + 959 ATP + 959 GTP + 13 L-Tyrosyl-tRNA(Tyr) + 34 L-Alanyl-tRNA(Ala) + 28 L-Arginyl-tRNA(Arg) + 14 L-Asparaginyl-tRNA(Asn) + 5 L-Cysteinyl-tRNA(Cys) + 19 L-Glutaminyl-tRNA(Gln) + 23 Glycyl-tRNA(Gly) + 8 L-Histidyl-tRNA(His) + 34 L-Isoleucyl-tRNA(Ile) + 49 L-Leucyl-tRNA(Leu) + 44 L-Lysine-tRNA (Lys) + 13 L-Methionyl-tRNA (Met) + 15 L-Phenylalanyl-tRNA(Phe) + 26 L-Prolyl-tRNA(Pro) + 33 L-Seryl-tRNA(Ser) + 29 L-Threonyl-tRNA(Thr) + 31 L-Valyl-tRNA(Val) + 28 L-Aspartyl-tRNA(Asp) + 33 L-Glutamyl-tRNA(Glu) -> 1918 H+ + 1918 Phosphate + 959 ADP + 959 GDP + 13 tRNA(Tyr) + 34 tRNA(Ala) + 28 tRNA(Arg) + 14 tRNA(Asn) + 5 tRNA(Cys) + 19 tRNA(Gln) + 23 tRNA(Gly) + 8 tRNA(His) + 34 tRNA(Ile) + 49 tRNA(Leu) + 44 tRNA(Lys) + 13 tRNA(Met) + 15 tRNA(Phe) + 26 tRNA(Pro) + 33 tRNA(Ser) + 29 tRNA(Thr) + 31 tRNA(Val) + 28 tRNA(Asp) + 33 tRNA (Glu) + PAS_chr1-1_0292_peptide  (cytoplasm)

17857. r_PAS_chr1-1_0302_peptide_translation
   486 H2O + 243 ATP + 243 GTP + 2 L-Tyrosyl-tRNA(Tyr) + 16 L-Alanyl-tRNA(Ala) + 15 L-Arginyl-tRNA(Arg) + 3 L-Asparaginyl-tRNA(Asn) + 7 L-Glutaminyl-tRNA(Gln) + 2 Glycyl-tRNA(Gly) + 2 L-Histidyl-tRNA(His) + 5 L-Isoleucyl-tRNA(Ile) + 13 L-Leucyl-tRNA(Leu) + 17 L-Lysine-tRNA (Lys) + 2 L-Methionyl-tRNA (Met) + L-Phenylalanyl-tRNA(Phe) + 3 L-Prolyl-tRNA(Pro) + 4 L-Seryl-tRNA(Ser) + 5 L-Threonyl-tRNA(Thr) + 9 L-Valyl-tRNA(Val) + 2 L-Aspartyl-tRNA(Asp) + 13 L-Glutamyl-tRNA(Glu) -> 486 H+ + 486 Phosphate + 243 ADP + 243 GDP + 2 tRNA(Tyr) + 16 tRNA(Ala) + 15 tRNA(Arg) + 3 tRNA(Asn) + 7 tRNA(Gln) + 2 tRNA(Gly) + 2 tRNA(His) + 5 tRNA(Ile) + 13 tRNA(Leu) + 17 tRNA(Lys) + 2 tRNA(Met) + tRNA(Phe) + 3 tRNA(Pro) + 4 tRNA(Ser) + 5 tRNA(Thr) + 9 tRNA(Val) + 2 tRNA(Asp) + 13 tRNA (Glu) + PAS_chr1-1_0302_peptide  (cytoplasm)

17858. r_PAS_chr1-1_0331_peptide_translation
   1262 H2O + 631 ATP + 631 GTP + 7 L-Tyrosyl-tRNA(Tyr) + 15 L-Alanyl-tRNA(Ala) + 23 L-Arginyl-tRNA(Arg) + 15 L-Asparaginyl-tRNA(Asn) + 4 L-Cysteinyl-tRNA(Cys) + 14 L-Glutaminyl-tRNA(Gln) + 15 Glycyl-tRNA(Gly) + 6 L-Histidyl-tRNA(His) + 14 L-Isoleucyl-tRNA(Ile) + 27 L-Leucyl-tRNA(Leu) + 42 L-Lysine-tRNA (Lys) + 7 L-Methionyl-tRNA (Met) + 11 L-Phenylalanyl-tRNA(Phe) + 18 L-Prolyl-tRNA(Pro) + 11 L-Seryl-tRNA(Ser) + 12 L-Threonyl-tRNA(Thr) + 4 L-Tryptophanyl-tRNA(Trp) + 23 L-Valyl-tRNA(Val) + 21 L-Aspartyl-tRNA(Asp) + 26 L-Glutamyl-tRNA(Glu) -> 1262 H+ + 1262 Phosphate + 631 ADP + 631 GDP + 7 tRNA(Tyr) + 15 tRNA(Ala) + 23 tRNA(Arg) + 15 tRNA(Asn) + 4 tRNA(Cys) + 14 tRNA(Gln) + 15 tRNA(Gly) + 6 tRNA(His) + 14 tRNA(Ile) + 27 tRNA(Leu) + 42 tRNA(Lys) + 7 tRNA(Met) + 11 tRNA(Phe) + 18 tRNA(Pro) + 11 tRNA(Ser) + 12 tRNA(Thr) + 4 tRNA(Trp) + 23 tRNA(Val) + 21 tRNA(Asp) + 26 tRNA (Glu) + PAS_chr1-1_0331_peptide  (cytoplasm)

17859. r_PAS_chr1-1_0335_peptide_translation
   1002 H2O + 501 ATP + 501 GTP + 4 L-Tyrosyl-tRNA(Tyr) + 16 L-Alanyl-tRNA(Ala) + 14 L-Arginyl-tRNA(Arg) + 6 L-Asparaginyl-tRNA(Asn) + 6 L-Cysteinyl-tRNA(Cys) + 9 L-Glutaminyl-tRNA(Gln) + 8 Glycyl-tRNA(Gly) + 7 L-Histidyl-tRNA(His) + 16 L-Isoleucyl-tRNA(Ile) + 26 L-Leucyl-tRNA(Leu) + 21 L-Lysine-tRNA (Lys) + 6 L-Methionyl-tRNA (Met) + 7 L-Phenylalanyl-tRNA(Phe) + 10 L-Prolyl-tRNA(Pro) + 24 L-Seryl-tRNA(Ser) + 16 L-Threonyl-tRNA(Thr) + L-Tryptophanyl-tRNA(Trp) + 21 L-Valyl-tRNA(Val) + 17 L-Aspartyl-tRNA(Asp) + 15 L-Glutamyl-tRNA(Glu) -> 1002 H+ + 1002 Phosphate + 501 ADP + 501 GDP + 4 tRNA(Tyr) + 16 tRNA(Ala) + 14 tRNA(Arg) + 6 tRNA(Asn) + 6 tRNA(Cys) + 9 tRNA(Gln) + 8 tRNA(Gly) + 7 tRNA(His) + 16 tRNA(Ile) + 26 tRNA(Leu) + 21 tRNA(Lys) + 6 tRNA(Met) + 7 tRNA(Phe) + 10 tRNA(Pro) + 24 tRNA(Ser) + 16 tRNA(Thr) + tRNA(Trp) + 21 tRNA(Val) + 17 tRNA(Asp) + 15 tRNA (Glu) + PAS_chr1-1_0335_peptide  (cytoplasm)

17860. r_PAS_chr1-1_0337_peptide_translation
   342 H2O + 171 ATP + 171 GTP + 3 L-Tyrosyl-tRNA(Tyr) + 4 L-Alanyl-tRNA(Ala) + 11 L-Arginyl-tRNA(Arg) + 6 L-Asparaginyl-tRNA(Asn) + 4 L-Cysteinyl-tRNA(Cys) + 2 L-Glutaminyl-tRNA(Gln) + 8 Glycyl-tRNA(Gly) + 3 L-Histidyl-tRNA(His) + L-Isoleucyl-tRNA(Ile) + 3 L-Leucyl-tRNA(Leu) + 11 L-Lysine-tRNA (Lys) + 5 L-Methionyl-tRNA (Met) + 3 L-Phenylalanyl-tRNA(Phe) + 2 L-Prolyl-tRNA(Pro) + 9 L-Seryl-tRNA(Ser) + 8 L-Threonyl-tRNA(Thr) + L-Tryptophanyl-tRNA(Trp) + L-Glutamyl-tRNA(Glu) -> 342 H+ + 342 Phosphate + 171 ADP + 171 GDP + 3 tRNA(Tyr) + 4 tRNA(Ala) + 11 tRNA(Arg) + 6 tRNA(Asn) + 4 tRNA(Cys) + 2 tRNA(Gln) + 8 tRNA(Gly) + 3 tRNA(His) + tRNA(Ile) + 3 tRNA(Leu) + 11 tRNA(Lys) + 5 tRNA(Met) + 3 tRNA(Phe) + 2 tRNA(Pro) + 9 tRNA(Ser) + 8 tRNA(Thr) + tRNA(Trp) + tRNA (Glu) + PAS_chr1-1_0337_peptide  (cytoplasm)

17861. r_PAS_chr1-1_0345_peptide_translation
   1194 H2O + 597 ATP + 597 GTP + 18 L-Tyrosyl-tRNA(Tyr) + 28 L-Alanyl-tRNA(Ala) + 21 L-Arginyl-tRNA(Arg) + 4 L-Asparaginyl-tRNA(Asn) + L-Cysteinyl-tRNA(Cys) + 12 L-Glutaminyl-tRNA(Gln) + 20 Glycyl-tRNA(Gly) + 8 L-Histidyl-tRNA(His) + 15 L-Isoleucyl-tRNA(Ile) + 23 L-Leucyl-tRNA(Leu) + 27 L-Lysine-tRNA (Lys) + 3 L-Methionyl-tRNA (Met) + 14 L-Phenylalanyl-tRNA(Phe) + 11 L-Prolyl-tRNA(Pro) + 12 L-Seryl-tRNA(Ser) + 18 L-Threonyl-tRNA(Thr) + 2 L-Tryptophanyl-tRNA(Trp) + 15 L-Valyl-tRNA(Val) + 17 L-Aspartyl-tRNA(Asp) + 29 L-Glutamyl-tRNA(Glu) -> 1194 H+ + 1194 Phosphate + 597 ADP + 597 GDP + 18 tRNA(Tyr) + 28 tRNA(Ala) + 21 tRNA(Arg) + 4 tRNA(Asn) + tRNA(Cys) + 12 tRNA(Gln) + 20 tRNA(Gly) + 8 tRNA(His) + 15 tRNA(Ile) + 23 tRNA(Leu) + 27 tRNA(Lys) + 3 tRNA(Met) + 14 tRNA(Phe) + 11 tRNA(Pro) + 12 tRNA(Ser) + 18 tRNA(Thr) + 2 tRNA(Trp) + 15 tRNA(Val) + 17 tRNA(Asp) + 29 tRNA (Glu) + PAS_chr1-1_0345_peptide  (cytoplasm)

17862. r_PAS_chr1-1_0349_peptide_translation
   1230 H2O + 615 ATP + 615 GTP + 8 L-Tyrosyl-tRNA(Tyr) + 16 L-Alanyl-tRNA(Ala) + 13 L-Arginyl-tRNA(Arg) + 9 L-Asparaginyl-tRNA(Asn) + 5 L-Cysteinyl-tRNA(Cys) + 14 L-Glutaminyl-tRNA(Gln) + 12 Glycyl-tRNA(Gly) + 10 L-Histidyl-tRNA(His) + 22 L-Isoleucyl-tRNA(Ile) + 32 L-Leucyl-tRNA(Leu) + 36 L-Lysine-tRNA (Lys) + 7 L-Methionyl-tRNA (Met) + 17 L-Phenylalanyl-tRNA(Phe) + 12 L-Prolyl-tRNA(Pro) + 26 L-Seryl-tRNA(Ser) + 15 L-Threonyl-tRNA(Thr) + L-Tryptophanyl-tRNA(Trp) + 16 L-Valyl-tRNA(Val) + 17 L-Aspartyl-tRNA(Asp) + 19 L-Glutamyl-tRNA(Glu) -> 1230 H+ + 1230 Phosphate + 615 ADP + 615 GDP + 8 tRNA(Tyr) + 16 tRNA(Ala) + 13 tRNA(Arg) + 9 tRNA(Asn) + 5 tRNA(Cys) + 14 tRNA(Gln) + 12 tRNA(Gly) + 10 tRNA(His) + 22 tRNA(Ile) + 32 tRNA(Leu) + 36 tRNA(Lys) + 7 tRNA(Met) + 17 tRNA(Phe) + 12 tRNA(Pro) + 26 tRNA(Ser) + 15 tRNA(Thr) + tRNA(Trp) + 16 tRNA(Val) + 17 tRNA(Asp) + 19 tRNA (Glu) + PAS_chr1-1_0349_peptide  (cytoplasm)

17863. r_PAS_chr1-1_0363_peptide_translation
   6674 H2O + 3337 ATP + 3337 GTP + 52 L-Tyrosyl-tRNA(Tyr) + 81 L-Alanyl-tRNA(Ala) + 75 L-Arginyl-tRNA(Arg) + 94 L-Asparaginyl-tRNA(Asn) + 20 L-Cysteinyl-tRNA(Cys) + 70 L-Glutaminyl-tRNA(Gln) + 81 Glycyl-tRNA(Gly) + 28 L-Histidyl-tRNA(His) + 103 L-Isoleucyl-tRNA(Ile) + 204 L-Leucyl-tRNA(Leu) + 87 L-Lysine-tRNA (Lys) + 29 L-Methionyl-tRNA (Met) + 74 L-Phenylalanyl-tRNA(Phe) + 59 L-Prolyl-tRNA(Pro) + 190 L-Seryl-tRNA(Ser) + 92 L-Threonyl-tRNA(Thr) + 10 L-Tryptophanyl-tRNA(Trp) + 87 L-Valyl-tRNA(Val) + 121 L-Aspartyl-tRNA(Asp) + 111 L-Glutamyl-tRNA(Glu) -> 6674 H+ + 6674 Phosphate + 3337 ADP + 3337 GDP + 52 tRNA(Tyr) + 81 tRNA(Ala) + 75 tRNA(Arg) + 94 tRNA(Asn) + 20 tRNA(Cys) + 70 tRNA(Gln) + 81 tRNA(Gly) + 28 tRNA(His) + 103 tRNA(Ile) + 204 tRNA(Leu) + 87 tRNA(Lys) + 29 tRNA(Met) + 74 tRNA(Phe) + 59 tRNA(Pro) + 190 tRNA(Ser) + 92 tRNA(Thr) + 10 tRNA(Trp) + 87 tRNA(Val) + 121 tRNA(Asp) + 111 tRNA (Glu) + PAS_chr1-1_0363_peptide  (cytoplasm)

17864. r_PAS_chr1-1_0364_peptide_translation
   950 H2O + 475 ATP + 475 GTP + 10 L-Tyrosyl-tRNA(Tyr) + 9 L-Alanyl-tRNA(Ala) + 12 L-Arginyl-tRNA(Arg) + 9 L-Asparaginyl-tRNA(Asn) + 3 L-Cysteinyl-tRNA(Cys) + 9 L-Glutaminyl-tRNA(Gln) + 13 Glycyl-tRNA(Gly) + 2 L-Histidyl-tRNA(His) + 16 L-Isoleucyl-tRNA(Ile) + 19 L-Leucyl-tRNA(Leu) + 26 L-Lysine-tRNA (Lys) + 4 L-Methionyl-tRNA (Met) + 9 L-Phenylalanyl-tRNA(Phe) + 9 L-Prolyl-tRNA(Pro) + 15 L-Seryl-tRNA(Ser) + 14 L-Threonyl-tRNA(Thr) + 2 L-Tryptophanyl-tRNA(Trp) + 21 L-Valyl-tRNA(Val) + 16 L-Aspartyl-tRNA(Asp) + 19 L-Glutamyl-tRNA(Glu) -> 950 H+ + 950 Phosphate + 475 ADP + 475 GDP + 10 tRNA(Tyr) + 9 tRNA(Ala) + 12 tRNA(Arg) + 9 tRNA(Asn) + 3 tRNA(Cys) + 9 tRNA(Gln) + 13 tRNA(Gly) + 2 tRNA(His) + 16 tRNA(Ile) + 19 tRNA(Leu) + 26 tRNA(Lys) + 4 tRNA(Met) + 9 tRNA(Phe) + 9 tRNA(Pro) + 15 tRNA(Ser) + 14 tRNA(Thr) + 2 tRNA(Trp) + 21 tRNA(Val) + 16 tRNA(Asp) + 19 tRNA (Glu) + PAS_chr1-1_0364_peptide  (cytoplasm)

17865. r_PAS_chr1-1_0377_peptide_translation
   2098 H2O + 1049 ATP + 1049 GTP + 14 L-Tyrosyl-tRNA(Tyr) + 20 L-Alanyl-tRNA(Ala) + 23 L-Arginyl-tRNA(Arg) + 28 L-Asparaginyl-tRNA(Asn) + 10 L-Cysteinyl-tRNA(Cys) + 20 L-Glutaminyl-tRNA(Gln) + 17 Glycyl-tRNA(Gly) + 17 L-Histidyl-tRNA(His) + 33 L-Isoleucyl-tRNA(Ile) + 44 L-Leucyl-tRNA(Leu) + 50 L-Lysine-tRNA (Lys) + 14 L-Methionyl-tRNA (Met) + 19 L-Phenylalanyl-tRNA(Phe) + 29 L-Prolyl-tRNA(Pro) + 51 L-Seryl-tRNA(Ser) + 34 L-Threonyl-tRNA(Thr) + 2 L-Tryptophanyl-tRNA(Trp) + 29 L-Valyl-tRNA(Val) + 38 L-Aspartyl-tRNA(Asp) + 32 L-Glutamyl-tRNA(Glu) -> 2098 H+ + 2098 Phosphate + 1049 ADP + 1049 GDP + 14 tRNA(Tyr) + 20 tRNA(Ala) + 23 tRNA(Arg) + 28 tRNA(Asn) + 10 tRNA(Cys) + 20 tRNA(Gln) + 17 tRNA(Gly) + 17 tRNA(His) + 33 tRNA(Ile) + 44 tRNA(Leu) + 50 tRNA(Lys) + 14 tRNA(Met) + 19 tRNA(Phe) + 29 tRNA(Pro) + 51 tRNA(Ser) + 34 tRNA(Thr) + 2 tRNA(Trp) + 29 tRNA(Val) + 38 tRNA(Asp) + 32 tRNA (Glu) + PAS_chr1-1_0377_peptide  (cytoplasm)

17866. r_PAS_chr1-1_0382_peptide_translation
   770 H2O + 385 ATP + 385 GTP + 7 L-Tyrosyl-tRNA(Tyr) + 8 L-Alanyl-tRNA(Ala) + 12 L-Arginyl-tRNA(Arg) + 12 L-Asparaginyl-tRNA(Asn) + 2 L-Cysteinyl-tRNA(Cys) + 6 L-Glutaminyl-tRNA(Gln) + 12 Glycyl-tRNA(Gly) + 5 L-Histidyl-tRNA(His) + 17 L-Isoleucyl-tRNA(Ile) + 12 L-Leucyl-tRNA(Leu) + 18 L-Lysine-tRNA (Lys) + 4 L-Methionyl-tRNA (Met) + 6 L-Phenylalanyl-tRNA(Phe) + 3 L-Prolyl-tRNA(Pro) + 12 L-Seryl-tRNA(Ser) + 9 L-Threonyl-tRNA(Thr) + 23 L-Valyl-tRNA(Val) + 9 L-Aspartyl-tRNA(Asp) + 15 L-Glutamyl-tRNA(Glu) -> 770 H+ + 770 Phosphate + 385 ADP + 385 GDP + 7 tRNA(Tyr) + 8 tRNA(Ala) + 12 tRNA(Arg) + 12 tRNA(Asn) + 2 tRNA(Cys) + 6 tRNA(Gln) + 12 tRNA(Gly) + 5 tRNA(His) + 17 tRNA(Ile) + 12 tRNA(Leu) + 18 tRNA(Lys) + 4 tRNA(Met) + 6 tRNA(Phe) + 3 tRNA(Pro) + 12 tRNA(Ser) + 9 tRNA(Thr) + 23 tRNA(Val) + 9 tRNA(Asp) + 15 tRNA (Glu) + PAS_chr1-1_0382_peptide  (cytoplasm)

17867. r_PAS_chr1-1_0414_peptide_translation
   854 H2O + 427 ATP + 427 GTP + 2 L-Tyrosyl-tRNA(Tyr) + 15 L-Alanyl-tRNA(Ala) + 20 L-Arginyl-tRNA(Arg) + 11 L-Asparaginyl-tRNA(Asn) + 10 L-Glutaminyl-tRNA(Gln) + 4 Glycyl-tRNA(Gly) + 4 L-Histidyl-tRNA(His) + 10 L-Isoleucyl-tRNA(Ile) + 16 L-Leucyl-tRNA(Leu) + 42 L-Lysine-tRNA (Lys) + 2 L-Methionyl-tRNA (Met) + 4 L-Phenylalanyl-tRNA(Phe) + 8 L-Prolyl-tRNA(Pro) + 13 L-Seryl-tRNA(Ser) + 8 L-Threonyl-tRNA(Thr) + 14 L-Valyl-tRNA(Val) + 10 L-Aspartyl-tRNA(Asp) + 20 L-Glutamyl-tRNA(Glu) -> 854 H+ + 854 Phosphate + 427 ADP + 427 GDP + 2 tRNA(Tyr) + 15 tRNA(Ala) + 20 tRNA(Arg) + 11 tRNA(Asn) + 10 tRNA(Gln) + 4 tRNA(Gly) + 4 tRNA(His) + 10 tRNA(Ile) + 16 tRNA(Leu) + 42 tRNA(Lys) + 2 tRNA(Met) + 4 tRNA(Phe) + 8 tRNA(Pro) + 13 tRNA(Ser) + 8 tRNA(Thr) + 14 tRNA(Val) + 10 tRNA(Asp) + 20 tRNA (Glu) + PAS_chr1-1_0414_peptide  (cytoplasm)

17868. r_PAS_chr1-1_0439_peptide_translation
   806 H2O + 403 ATP + 403 GTP + 6 L-Tyrosyl-tRNA(Tyr) + 17 L-Alanyl-tRNA(Ala) + 22 L-Arginyl-tRNA(Arg) + 5 L-Asparaginyl-tRNA(Asn) + 2 L-Cysteinyl-tRNA(Cys) + 8 L-Glutaminyl-tRNA(Gln) + 18 Glycyl-tRNA(Gly) + 5 L-Histidyl-tRNA(His) + 8 L-Isoleucyl-tRNA(Ile) + 15 L-Leucyl-tRNA(Leu) + 18 L-Lysine-tRNA (Lys) + 2 L-Methionyl-tRNA (Met) + 7 L-Phenylalanyl-tRNA(Phe) + 5 L-Prolyl-tRNA(Pro) + 20 L-Seryl-tRNA(Ser) + 12 L-Threonyl-tRNA(Thr) + 2 L-Tryptophanyl-tRNA(Trp) + 8 L-Valyl-tRNA(Val) + 5 L-Aspartyl-tRNA(Asp) + 16 L-Glutamyl-tRNA(Glu) -> 806 H+ + 806 Phosphate + 403 ADP + 403 GDP + 6 tRNA(Tyr) + 17 tRNA(Ala) + 22 tRNA(Arg) + 5 tRNA(Asn) + 2 tRNA(Cys) + 8 tRNA(Gln) + 18 tRNA(Gly) + 5 tRNA(His) + 8 tRNA(Ile) + 15 tRNA(Leu) + 18 tRNA(Lys) + 2 tRNA(Met) + 7 tRNA(Phe) + 5 tRNA(Pro) + 20 tRNA(Ser) + 12 tRNA(Thr) + 2 tRNA(Trp) + 8 tRNA(Val) + 5 tRNA(Asp) + 16 tRNA (Glu) + PAS_chr1-1_0439_peptide  (cytoplasm)

17869. r_PAS_chr1-1_0443_peptide_translation
   10230 H2O + 5115 ATP + 5115 GTP + 93 L-Tyrosyl-tRNA(Tyr) + 142 L-Alanyl-tRNA(Ala) + 121 L-Arginyl-tRNA(Arg) + 119 L-Asparaginyl-tRNA(Asn) + 41 L-Cysteinyl-tRNA(Cys) + 118 L-Glutaminyl-tRNA(Gln) + 65 Glycyl-tRNA(Gly) + 66 L-Histidyl-tRNA(His) + 171 L-Isoleucyl-tRNA(Ile) + 356 L-Leucyl-tRNA(Leu) + 165 L-Lysine-tRNA (Lys) + 52 L-Methionyl-tRNA (Met) + 125 L-Phenylalanyl-tRNA(Phe) + 71 L-Prolyl-tRNA(Pro) + 222 L-Seryl-tRNA(Ser) + 123 L-Threonyl-tRNA(Thr) + 20 L-Tryptophanyl-tRNA(Trp) + 163 L-Valyl-tRNA(Val) + 134 L-Aspartyl-tRNA(Asp) + 190 L-Glutamyl-tRNA(Glu) -> 10230 H+ + 10230 Phosphate + 5115 ADP + 5115 GDP + 93 tRNA(Tyr) + 142 tRNA(Ala) + 121 tRNA(Arg) + 119 tRNA(Asn) + 41 tRNA(Cys) + 118 tRNA(Gln) + 65 tRNA(Gly) + 66 tRNA(His) + 171 tRNA(Ile) + 356 tRNA(Leu) + 165 tRNA(Lys) + 52 tRNA(Met) + 125 tRNA(Phe) + 71 tRNA(Pro) + 222 tRNA(Ser) + 123 tRNA(Thr) + 20 tRNA(Trp) + 163 tRNA(Val) + 134 tRNA(Asp) + 190 tRNA (Glu) + PAS_chr1-1_0443_peptide  (cytoplasm)

17870. r_PAS_chr1-1_0446_peptide_translation
   1578 H2O + 789 ATP + 789 GTP + 11 L-Tyrosyl-tRNA(Tyr) + 19 L-Alanyl-tRNA(Ala) + 13 L-Arginyl-tRNA(Arg) + 15 L-Asparaginyl-tRNA(Asn) + 6 L-Cysteinyl-tRNA(Cys) + 10 L-Glutaminyl-tRNA(Gln) + 19 Glycyl-tRNA(Gly) + 12 L-Histidyl-tRNA(His) + 26 L-Isoleucyl-tRNA(Ile) + 36 L-Leucyl-tRNA(Leu) + 34 L-Lysine-tRNA (Lys) + 6 L-Methionyl-tRNA (Met) + 16 L-Phenylalanyl-tRNA(Phe) + 8 L-Prolyl-tRNA(Pro) + 45 L-Seryl-tRNA(Ser) + 27 L-Threonyl-tRNA(Thr) + 6 L-Tryptophanyl-tRNA(Trp) + 33 L-Valyl-tRNA(Val) + 26 L-Aspartyl-tRNA(Asp) + 26 L-Glutamyl-tRNA(Glu) -> 1578 H+ + 1578 Phosphate + 789 ADP + 789 GDP + 11 tRNA(Tyr) + 19 tRNA(Ala) + 13 tRNA(Arg) + 15 tRNA(Asn) + 6 tRNA(Cys) + 10 tRNA(Gln) + 19 tRNA(Gly) + 12 tRNA(His) + 26 tRNA(Ile) + 36 tRNA(Leu) + 34 tRNA(Lys) + 6 tRNA(Met) + 16 tRNA(Phe) + 8 tRNA(Pro) + 45 tRNA(Ser) + 27 tRNA(Thr) + 6 tRNA(Trp) + 33 tRNA(Val) + 26 tRNA(Asp) + 26 tRNA (Glu) + PAS_chr1-1_0446_peptide  (cytoplasm)

17871. r_PAS_chr1-3_0034_peptide_translation
   1362 H2O + 681 ATP + 681 GTP + 6 L-Tyrosyl-tRNA(Tyr) + 36 L-Alanyl-tRNA(Ala) + 26 L-Arginyl-tRNA(Arg) + 17 L-Asparaginyl-tRNA(Asn) + 2 L-Cysteinyl-tRNA(Cys) + 11 L-Glutaminyl-tRNA(Gln) + 26 Glycyl-tRNA(Gly) + 8 L-Histidyl-tRNA(His) + 22 L-Isoleucyl-tRNA(Ile) + 27 L-Leucyl-tRNA(Leu) + 28 L-Lysine-tRNA (Lys) + 5 L-Methionyl-tRNA (Met) + 8 L-Phenylalanyl-tRNA(Phe) + 16 L-Prolyl-tRNA(Pro) + 26 L-Seryl-tRNA(Ser) + 20 L-Threonyl-tRNA(Thr) + 4 L-Tryptophanyl-tRNA(Trp) + 29 L-Valyl-tRNA(Val) + 8 L-Aspartyl-tRNA(Asp) + 15 L-Glutamyl-tRNA(Glu) -> 1362 H+ + 1362 Phosphate + 681 ADP + 681 GDP + 6 tRNA(Tyr) + 36 tRNA(Ala) + 26 tRNA(Arg) + 17 tRNA(Asn) + 2 tRNA(Cys) + 11 tRNA(Gln) + 26 tRNA(Gly) + 8 tRNA(His) + 22 tRNA(Ile) + 27 tRNA(Leu) + 28 tRNA(Lys) + 5 tRNA(Met) + 8 tRNA(Phe) + 16 tRNA(Pro) + 26 tRNA(Ser) + 20 tRNA(Thr) + 4 tRNA(Trp) + 29 tRNA(Val) + 8 tRNA(Asp) + 15 tRNA (Glu) + PAS_chr1-3_0034_peptide  (cytoplasm)

17872. r_PAS_chr1-3_0056_peptide_translation
   514 H2O + 257 ATP + 257 GTP + 2 L-Tyrosyl-tRNA(Tyr) + 5 L-Alanyl-tRNA(Ala) + 17 L-Arginyl-tRNA(Arg) + 5 L-Asparaginyl-tRNA(Asn) + 6 L-Glutaminyl-tRNA(Gln) + 5 Glycyl-tRNA(Gly) + L-Histidyl-tRNA(His) + 6 L-Isoleucyl-tRNA(Ile) + 9 L-Leucyl-tRNA(Leu) + 25 L-Lysine-tRNA (Lys) + 5 L-Methionyl-tRNA (Met) + 2 L-Prolyl-tRNA(Pro) + 9 L-Seryl-tRNA(Ser) + 4 L-Threonyl-tRNA(Thr) + 2 L-Tryptophanyl-tRNA(Trp) + 4 L-Valyl-tRNA(Val) + 5 L-Aspartyl-tRNA(Asp) + 16 L-Glutamyl-tRNA(Glu) -> 514 H+ + 514 Phosphate + 257 ADP + 257 GDP + 2 tRNA(Tyr) + 5 tRNA(Ala) + 17 tRNA(Arg) + 5 tRNA(Asn) + 6 tRNA(Gln) + 5 tRNA(Gly) + tRNA(His) + 6 tRNA(Ile) + 9 tRNA(Leu) + 25 tRNA(Lys) + 5 tRNA(Met) + 2 tRNA(Pro) + 9 tRNA(Ser) + 4 tRNA(Thr) + 2 tRNA(Trp) + 4 tRNA(Val) + 5 tRNA(Asp) + 16 tRNA (Glu) + PAS_chr1-3_0056_peptide  (cytoplasm)

17873. r_PAS_chr1-3_0068_peptide_translation
   1254 H2O + 627 ATP + 627 GTP + 7 L-Tyrosyl-tRNA(Tyr) + 34 L-Alanyl-tRNA(Ala) + 12 L-Arginyl-tRNA(Arg) + 14 L-Asparaginyl-tRNA(Asn) + 8 L-Glutaminyl-tRNA(Gln) + 23 Glycyl-tRNA(Gly) + 4 L-Histidyl-tRNA(His) + 21 L-Isoleucyl-tRNA(Ile) + 24 L-Leucyl-tRNA(Leu) + 15 L-Lysine-tRNA (Lys) + 8 L-Methionyl-tRNA (Met) + 17 L-Phenylalanyl-tRNA(Phe) + 15 L-Prolyl-tRNA(Pro) + 21 L-Seryl-tRNA(Ser) + 17 L-Threonyl-tRNA(Thr) + 27 L-Valyl-tRNA(Val) + 19 L-Aspartyl-tRNA(Asp) + 27 L-Glutamyl-tRNA(Glu) -> 1254 H+ + 1254 Phosphate + 627 ADP + 627 GDP + 7 tRNA(Tyr) + 34 tRNA(Ala) + 12 tRNA(Arg) + 14 tRNA(Asn) + 8 tRNA(Gln) + 23 tRNA(Gly) + 4 tRNA(His) + 21 tRNA(Ile) + 24 tRNA(Leu) + 15 tRNA(Lys) + 8 tRNA(Met) + 17 tRNA(Phe) + 15 tRNA(Pro) + 21 tRNA(Ser) + 17 tRNA(Thr) + 27 tRNA(Val) + 19 tRNA(Asp) + 27 tRNA (Glu) + PAS_chr1-3_0068_peptide  (cytoplasm)

17874. r_PAS_chr1-3_0101_peptide_translation
   986 H2O + 493 ATP + 493 GTP + 5 L-Tyrosyl-tRNA(Tyr) + 18 L-Alanyl-tRNA(Ala) + 13 L-Arginyl-tRNA(Arg) + 13 L-Asparaginyl-tRNA(Asn) + 4 L-Cysteinyl-tRNA(Cys) + 12 L-Glutaminyl-tRNA(Gln) + 20 Glycyl-tRNA(Gly) + 4 L-Histidyl-tRNA(His) + 15 L-Isoleucyl-tRNA(Ile) + 26 L-Leucyl-tRNA(Leu) + 2 L-Lysine-tRNA (Lys) + 4 L-Methionyl-tRNA (Met) + 6 L-Phenylalanyl-tRNA(Phe) + 8 L-Prolyl-tRNA(Pro) + 20 L-Seryl-tRNA(Ser) + 17 L-Threonyl-tRNA(Thr) + L-Tryptophanyl-tRNA(Trp) + 28 L-Valyl-tRNA(Val) + 12 L-Aspartyl-tRNA(Asp) + 18 L-Glutamyl-tRNA(Glu) -> 986 H+ + 986 Phosphate + 493 ADP + 493 GDP + 5 tRNA(Tyr) + 18 tRNA(Ala) + 13 tRNA(Arg) + 13 tRNA(Asn) + 4 tRNA(Cys) + 12 tRNA(Gln) + 20 tRNA(Gly) + 4 tRNA(His) + 15 tRNA(Ile) + 26 tRNA(Leu) + 2 tRNA(Lys) + 4 tRNA(Met) + 6 tRNA(Phe) + 8 tRNA(Pro) + 20 tRNA(Ser) + 17 tRNA(Thr) + tRNA(Trp) + 28 tRNA(Val) + 12 tRNA(Asp) + 18 tRNA (Glu) + PAS_chr1-3_0101_peptide  (cytoplasm)

17875. r_PAS_chr1-3_0110_peptide_translation
   1926 H2O + 963 ATP + 963 GTP + 12 L-Tyrosyl-tRNA(Tyr) + 35 L-Alanyl-tRNA(Ala) + 20 L-Arginyl-tRNA(Arg) + 19 L-Asparaginyl-tRNA(Asn) + 7 L-Cysteinyl-tRNA(Cys) + 29 L-Glutaminyl-tRNA(Gln) + 30 Glycyl-tRNA(Gly) + 14 L-Histidyl-tRNA(His) + 25 L-Isoleucyl-tRNA(Ile) + 55 L-Leucyl-tRNA(Leu) + 22 L-Lysine-tRNA (Lys) + 4 L-Methionyl-tRNA (Met) + 15 L-Phenylalanyl-tRNA(Phe) + 19 L-Prolyl-tRNA(Pro) + 50 L-Seryl-tRNA(Ser) + 26 L-Threonyl-tRNA(Thr) + 4 L-Tryptophanyl-tRNA(Trp) + 36 L-Valyl-tRNA(Val) + 29 L-Aspartyl-tRNA(Asp) + 30 L-Glutamyl-tRNA(Glu) -> 1926 H+ + 1926 Phosphate + 963 ADP + 963 GDP + 12 tRNA(Tyr) + 35 tRNA(Ala) + 20 tRNA(Arg) + 19 tRNA(Asn) + 7 tRNA(Cys) + 29 tRNA(Gln) + 30 tRNA(Gly) + 14 tRNA(His) + 25 tRNA(Ile) + 55 tRNA(Leu) + 22 tRNA(Lys) + 4 tRNA(Met) + 15 tRNA(Phe) + 19 tRNA(Pro) + 50 tRNA(Ser) + 26 tRNA(Thr) + 4 tRNA(Trp) + 36 tRNA(Val) + 29 tRNA(Asp) + 30 tRNA (Glu) + PAS_chr1-3_0110_peptide  (cytoplasm)

17876. r_PAS_chr1-3_0112_peptide_translation
   862 H2O + 431 ATP + 431 GTP + 14 L-Alanyl-tRNA(Ala) + 15 L-Arginyl-tRNA(Arg) + 8 L-Asparaginyl-tRNA(Asn) + 2 L-Cysteinyl-tRNA(Cys) + 6 L-Glutaminyl-tRNA(Gln) + 14 Glycyl-tRNA(Gly) + 4 L-Histidyl-tRNA(His) + 11 L-Isoleucyl-tRNA(Ile) + 16 L-Leucyl-tRNA(Leu) + 44 L-Lysine-tRNA (Lys) + 5 L-Methionyl-tRNA (Met) + 8 L-Phenylalanyl-tRNA(Phe) + 5 L-Prolyl-tRNA(Pro) + 8 L-Seryl-tRNA(Ser) + 10 L-Threonyl-tRNA(Thr) + 8 L-Valyl-tRNA(Val) + 13 L-Aspartyl-tRNA(Asp) + 24 L-Glutamyl-tRNA(Glu) -> 862 H+ + 862 Phosphate + 431 ADP + 431 GDP + 14 tRNA(Ala) + 15 tRNA(Arg) + 8 tRNA(Asn) + 2 tRNA(Cys) + 6 tRNA(Gln) + 14 tRNA(Gly) + 4 tRNA(His) + 11 tRNA(Ile) + 16 tRNA(Leu) + 44 tRNA(Lys) + 5 tRNA(Met) + 8 tRNA(Phe) + 5 tRNA(Pro) + 8 tRNA(Ser) + 10 tRNA(Thr) + 8 tRNA(Val) + 13 tRNA(Asp) + 24 tRNA (Glu) + PAS_chr1-3_0112_peptide  (cytoplasm)

17877. r_PAS_chr1-3_0115_peptide_translation
   978 H2O + 489 ATP + 489 GTP + 7 L-Tyrosyl-tRNA(Tyr) + 27 L-Alanyl-tRNA(Ala) + 21 L-Arginyl-tRNA(Arg) + 4 L-Asparaginyl-tRNA(Asn) + L-Cysteinyl-tRNA(Cys) + 7 L-Glutaminyl-tRNA(Gln) + 17 Glycyl-tRNA(Gly) + 3 L-Histidyl-tRNA(His) + 13 L-Isoleucyl-tRNA(Ile) + 18 L-Leucyl-tRNA(Leu) + 18 L-Lysine-tRNA (Lys) + 6 L-Methionyl-tRNA (Met) + 9 L-Phenylalanyl-tRNA(Phe) + 10 L-Prolyl-tRNA(Pro) + 10 L-Seryl-tRNA(Ser) + 13 L-Threonyl-tRNA(Thr) + 27 L-Valyl-tRNA(Val) + 10 L-Aspartyl-tRNA(Asp) + 23 L-Glutamyl-tRNA(Glu) -> 978 H+ + 978 Phosphate + 489 ADP + 489 GDP + 7 tRNA(Tyr) + 27 tRNA(Ala) + 21 tRNA(Arg) + 4 tRNA(Asn) + tRNA(Cys) + 7 tRNA(Gln) + 17 tRNA(Gly) + 3 tRNA(His) + 13 tRNA(Ile) + 18 tRNA(Leu) + 18 tRNA(Lys) + 6 tRNA(Met) + 9 tRNA(Phe) + 10 tRNA(Pro) + 10 tRNA(Ser) + 13 tRNA(Thr) + 27 tRNA(Val) + 10 tRNA(Asp) + 23 tRNA (Glu) + PAS_chr1-3_0115_peptide  (cytoplasm)

17878. r_PAS_chr1-3_0123_peptide_translation
   1162 H2O + 581 ATP + 581 GTP + 6 L-Tyrosyl-tRNA(Tyr) + 11 L-Alanyl-tRNA(Ala) + 24 L-Arginyl-tRNA(Arg) + 10 L-Asparaginyl-tRNA(Asn) + 19 L-Glutaminyl-tRNA(Gln) + 8 Glycyl-tRNA(Gly) + 4 L-Histidyl-tRNA(His) + 11 L-Isoleucyl-tRNA(Ile) + 24 L-Leucyl-tRNA(Leu) + 45 L-Lysine-tRNA (Lys) + 4 L-Methionyl-tRNA (Met) + 13 L-Phenylalanyl-tRNA(Phe) + 8 L-Prolyl-tRNA(Pro) + 31 L-Seryl-tRNA(Ser) + 9 L-Threonyl-tRNA(Thr) + 10 L-Valyl-tRNA(Val) + 25 L-Aspartyl-tRNA(Asp) + 28 L-Glutamyl-tRNA(Glu) -> 1162 H+ + 1162 Phosphate + 581 ADP + 581 GDP + 6 tRNA(Tyr) + 11 tRNA(Ala) + 24 tRNA(Arg) + 10 tRNA(Asn) + 19 tRNA(Gln) + 8 tRNA(Gly) + 4 tRNA(His) + 11 tRNA(Ile) + 24 tRNA(Leu) + 45 tRNA(Lys) + 4 tRNA(Met) + 13 tRNA(Phe) + 8 tRNA(Pro) + 31 tRNA(Ser) + 9 tRNA(Thr) + 10 tRNA(Val) + 25 tRNA(Asp) + 28 tRNA (Glu) + PAS_chr1-3_0123_peptide  (cytoplasm)

17879. r_PAS_chr1-3_0151_peptide_translation
   4254 H2O + 2127 ATP + 2127 GTP + 37 L-Tyrosyl-tRNA(Tyr) + 43 L-Alanyl-tRNA(Ala) + 43 L-Arginyl-tRNA(Arg) + 65 L-Asparaginyl-tRNA(Asn) + 18 L-Cysteinyl-tRNA(Cys) + 34 L-Glutaminyl-tRNA(Gln) + 18 Glycyl-tRNA(Gly) + 15 L-Histidyl-tRNA(His) + 85 L-Isoleucyl-tRNA(Ile) + 149 L-Leucyl-tRNA(Leu) + 82 L-Lysine-tRNA (Lys) + 16 L-Methionyl-tRNA (Met) + 72 L-Phenylalanyl-tRNA(Phe) + 29 L-Prolyl-tRNA(Pro) + 107 L-Seryl-tRNA(Ser) + 48 L-Threonyl-tRNA(Thr) + 8 L-Tryptophanyl-tRNA(Trp) + 66 L-Valyl-tRNA(Val) + 62 L-Aspartyl-tRNA(Asp) + 66 L-Glutamyl-tRNA(Glu) -> 4254 H+ + 4254 Phosphate + 2127 ADP + 2127 GDP + 37 tRNA(Tyr) + 43 tRNA(Ala) + 43 tRNA(Arg) + 65 tRNA(Asn) + 18 tRNA(Cys) + 34 tRNA(Gln) + 18 tRNA(Gly) + 15 tRNA(His) + 85 tRNA(Ile) + 149 tRNA(Leu) + 82 tRNA(Lys) + 16 tRNA(Met) + 72 tRNA(Phe) + 29 tRNA(Pro) + 107 tRNA(Ser) + 48 tRNA(Thr) + 8 tRNA(Trp) + 66 tRNA(Val) + 62 tRNA(Asp) + 66 tRNA (Glu) + PAS_chr1-3_0151_peptide  (cytoplasm)

17880. r_PAS_chr1-3_0188_peptide_translation
   1806 H2O + 903 ATP + 903 GTP + 8 L-Tyrosyl-tRNA(Tyr) + 30 L-Alanyl-tRNA(Ala) + 21 L-Arginyl-tRNA(Arg) + 24 L-Asparaginyl-tRNA(Asn) + 2 L-Cysteinyl-tRNA(Cys) + 14 L-Glutaminyl-tRNA(Gln) + 25 Glycyl-tRNA(Gly) + 13 L-Histidyl-tRNA(His) + 34 L-Isoleucyl-tRNA(Ile) + 38 L-Leucyl-tRNA(Leu) + 25 L-Lysine-tRNA (Lys) + 6 L-Methionyl-tRNA (Met) + 16 L-Phenylalanyl-tRNA(Phe) + 19 L-Prolyl-tRNA(Pro) + 59 L-Seryl-tRNA(Ser) + 24 L-Threonyl-tRNA(Thr) + 7 L-Tryptophanyl-tRNA(Trp) + 29 L-Valyl-tRNA(Val) + 30 L-Aspartyl-tRNA(Asp) + 27 L-Glutamyl-tRNA(Glu) -> 1806 H+ + 1806 Phosphate + 903 ADP + 903 GDP + 8 tRNA(Tyr) + 30 tRNA(Ala) + 21 tRNA(Arg) + 24 tRNA(Asn) + 2 tRNA(Cys) + 14 tRNA(Gln) + 25 tRNA(Gly) + 13 tRNA(His) + 34 tRNA(Ile) + 38 tRNA(Leu) + 25 tRNA(Lys) + 6 tRNA(Met) + 16 tRNA(Phe) + 19 tRNA(Pro) + 59 tRNA(Ser) + 24 tRNA(Thr) + 7 tRNA(Trp) + 29 tRNA(Val) + 30 tRNA(Asp) + 27 tRNA (Glu) + PAS_chr1-3_0188_peptide  (cytoplasm)

17881. r_PAS_chr1-3_0193_peptide_translation
   1314 H2O + 657 ATP + 657 GTP + 12 L-Tyrosyl-tRNA(Tyr) + 22 L-Alanyl-tRNA(Ala) + 15 L-Arginyl-tRNA(Arg) + 16 L-Asparaginyl-tRNA(Asn) + 10 L-Cysteinyl-tRNA(Cys) + 14 L-Glutaminyl-tRNA(Gln) + 15 Glycyl-tRNA(Gly) + 8 L-Histidyl-tRNA(His) + 23 L-Isoleucyl-tRNA(Ile) + 24 L-Leucyl-tRNA(Leu) + 31 L-Lysine-tRNA (Lys) + 7 L-Methionyl-tRNA (Met) + 12 L-Phenylalanyl-tRNA(Phe) + 13 L-Prolyl-tRNA(Pro) + 26 L-Seryl-tRNA(Ser) + 11 L-Threonyl-tRNA(Thr) + 4 L-Tryptophanyl-tRNA(Trp) + 19 L-Valyl-tRNA(Val) + 24 L-Aspartyl-tRNA(Asp) + 22 L-Glutamyl-tRNA(Glu) -> 1314 H+ + 1314 Phosphate + 657 ADP + 657 GDP + 12 tRNA(Tyr) + 22 tRNA(Ala) + 15 tRNA(Arg) + 16 tRNA(Asn) + 10 tRNA(Cys) + 14 tRNA(Gln) + 15 tRNA(Gly) + 8 tRNA(His) + 23 tRNA(Ile) + 24 tRNA(Leu) + 31 tRNA(Lys) + 7 tRNA(Met) + 12 tRNA(Phe) + 13 tRNA(Pro) + 26 tRNA(Ser) + 11 tRNA(Thr) + 4 tRNA(Trp) + 19 tRNA(Val) + 24 tRNA(Asp) + 22 tRNA (Glu) + PAS_chr1-3_0193_peptide  (cytoplasm)

17882. r_PAS_chr1-3_0228_peptide_translation
   1146 H2O + 573 ATP + 573 GTP + 22 L-Alanyl-tRNA(Ala) + 24 L-Arginyl-tRNA(Arg) + 13 L-Asparaginyl-tRNA(Asn) + L-Cysteinyl-tRNA(Cys) + 12 L-Glutaminyl-tRNA(Gln) + 18 Glycyl-tRNA(Gly) + 5 L-Histidyl-tRNA(His) + 11 L-Isoleucyl-tRNA(Ile) + 23 L-Leucyl-tRNA(Leu) + 49 L-Lysine-tRNA (Lys) + 5 L-Methionyl-tRNA (Met) + 7 L-Phenylalanyl-tRNA(Phe) + 5 L-Prolyl-tRNA(Pro) + 15 L-Seryl-tRNA(Ser) + 15 L-Threonyl-tRNA(Thr) + 5 L-Tryptophanyl-tRNA(Trp) + 12 L-Valyl-tRNA(Val) + 14 L-Aspartyl-tRNA(Asp) + 30 L-Glutamyl-tRNA(Glu) -> 1146 H+ + 1146 Phosphate + 573 ADP + 573 GDP + 22 tRNA(Ala) + 24 tRNA(Arg) + 13 tRNA(Asn) + tRNA(Cys) + 12 tRNA(Gln) + 18 tRNA(Gly) + 5 tRNA(His) + 11 tRNA(Ile) + 23 tRNA(Leu) + 49 tRNA(Lys) + 5 tRNA(Met) + 7 tRNA(Phe) + 5 tRNA(Pro) + 15 tRNA(Ser) + 15 tRNA(Thr) + 5 tRNA(Trp) + 12 tRNA(Val) + 14 tRNA(Asp) + 30 tRNA (Glu) + PAS_chr1-3_0228_peptide  (cytoplasm)

17883. r_PAS_chr1-3_0258_peptide_translation
   1590 H2O + 795 ATP + 795 GTP + 4 L-Tyrosyl-tRNA(Tyr) + 21 L-Alanyl-tRNA(Ala) + 16 L-Arginyl-tRNA(Arg) + 25 L-Asparaginyl-tRNA(Asn) + 5 L-Cysteinyl-tRNA(Cys) + 29 L-Glutaminyl-tRNA(Gln) + 19 Glycyl-tRNA(Gly) + 6 L-Histidyl-tRNA(His) + 30 L-Isoleucyl-tRNA(Ile) + 47 L-Leucyl-tRNA(Leu) + 21 L-Lysine-tRNA (Lys) + 9 L-Methionyl-tRNA (Met) + 14 L-Phenylalanyl-tRNA(Phe) + 29 L-Prolyl-tRNA(Pro) + 27 L-Seryl-tRNA(Ser) + 13 L-Threonyl-tRNA(Thr) + 25 L-Valyl-tRNA(Val) + 26 L-Aspartyl-tRNA(Asp) + 31 L-Glutamyl-tRNA(Glu) -> 1590 H+ + 1590 Phosphate + 795 ADP + 795 GDP + 4 tRNA(Tyr) + 21 tRNA(Ala) + 16 tRNA(Arg) + 25 tRNA(Asn) + 5 tRNA(Cys) + 29 tRNA(Gln) + 19 tRNA(Gly) + 6 tRNA(His) + 30 tRNA(Ile) + 47 tRNA(Leu) + 21 tRNA(Lys) + 9 tRNA(Met) + 14 tRNA(Phe) + 29 tRNA(Pro) + 27 tRNA(Ser) + 13 tRNA(Thr) + 25 tRNA(Val) + 26 tRNA(Asp) + 31 tRNA (Glu) + PAS_chr1-3_0258_peptide  (cytoplasm)

17884. r_PAS_chr1-3_0272_peptide_translation
   2462 H2O + 1231 ATP + 1231 GTP + 21 L-Tyrosyl-tRNA(Tyr) + 38 L-Alanyl-tRNA(Ala) + 37 L-Arginyl-tRNA(Arg) + 22 L-Asparaginyl-tRNA(Asn) + 3 L-Cysteinyl-tRNA(Cys) + 26 L-Glutaminyl-tRNA(Gln) + 29 Glycyl-tRNA(Gly) + 10 L-Histidyl-tRNA(His) + 37 L-Isoleucyl-tRNA(Ile) + 75 L-Leucyl-tRNA(Leu) + 51 L-Lysine-tRNA (Lys) + 14 L-Methionyl-tRNA (Met) + 21 L-Phenylalanyl-tRNA(Phe) + 21 L-Prolyl-tRNA(Pro) + 48 L-Seryl-tRNA(Ser) + 32 L-Threonyl-tRNA(Thr) + 6 L-Tryptophanyl-tRNA(Trp) + 40 L-Valyl-tRNA(Val) + 45 L-Aspartyl-tRNA(Asp) + 39 L-Glutamyl-tRNA(Glu) -> 2462 H+ + 2462 Phosphate + 1231 ADP + 1231 GDP + 21 tRNA(Tyr) + 38 tRNA(Ala) + 37 tRNA(Arg) + 22 tRNA(Asn) + 3 tRNA(Cys) + 26 tRNA(Gln) + 29 tRNA(Gly) + 10 tRNA(His) + 37 tRNA(Ile) + 75 tRNA(Leu) + 51 tRNA(Lys) + 14 tRNA(Met) + 21 tRNA(Phe) + 21 tRNA(Pro) + 48 tRNA(Ser) + 32 tRNA(Thr) + 6 tRNA(Trp) + 40 tRNA(Val) + 45 tRNA(Asp) + 39 tRNA (Glu) + PAS_chr1-3_0272_peptide  (cytoplasm)

17885. r_PAS_chr1-3_0300_peptide_translation
   554 H2O + 277 ATP + 277 GTP + 2 L-Tyrosyl-tRNA(Tyr) + 14 L-Alanyl-tRNA(Ala) + 9 L-Arginyl-tRNA(Arg) + 8 L-Asparaginyl-tRNA(Asn) + 2 L-Cysteinyl-tRNA(Cys) + L-Glutaminyl-tRNA(Gln) + 17 Glycyl-tRNA(Gly) + 8 L-Isoleucyl-tRNA(Ile) + 9 L-Leucyl-tRNA(Leu) + 12 L-Lysine-tRNA (Lys) + 7 L-Methionyl-tRNA (Met) + 3 L-Phenylalanyl-tRNA(Phe) + 7 L-Prolyl-tRNA(Pro) + 10 L-Seryl-tRNA(Ser) + 3 L-Threonyl-tRNA(Thr) + 2 L-Tryptophanyl-tRNA(Trp) + 15 L-Valyl-tRNA(Val) + 5 L-Aspartyl-tRNA(Asp) + 4 L-Glutamyl-tRNA(Glu) -> 554 H+ + 554 Phosphate + 277 ADP + 277 GDP + 2 tRNA(Tyr) + 14 tRNA(Ala) + 9 tRNA(Arg) + 8 tRNA(Asn) + 2 tRNA(Cys) + tRNA(Gln) + 17 tRNA(Gly) + 8 tRNA(Ile) + 9 tRNA(Leu) + 12 tRNA(Lys) + 7 tRNA(Met) + 3 tRNA(Phe) + 7 tRNA(Pro) + 10 tRNA(Ser) + 3 tRNA(Thr) + 2 tRNA(Trp) + 15 tRNA(Val) + 5 tRNA(Asp) + 4 tRNA (Glu) + PAS_chr1-3_0300_peptide  (cytoplasm)

17886. r_PAS_chr1-4_0063_peptide_translation
   1270 H2O + 635 ATP + 635 GTP + 5 L-Tyrosyl-tRNA(Tyr) + 23 L-Alanyl-tRNA(Ala) + 11 L-Arginyl-tRNA(Arg) + 10 L-Asparaginyl-tRNA(Asn) + 5 L-Cysteinyl-tRNA(Cys) + 5 L-Glutaminyl-tRNA(Gln) + 19 Glycyl-tRNA(Gly) + 9 L-Histidyl-tRNA(His) + 17 L-Isoleucyl-tRNA(Ile) + 31 L-Leucyl-tRNA(Leu) + 23 L-Lysine-tRNA (Lys) + 5 L-Methionyl-tRNA (Met) + 9 L-Phenylalanyl-tRNA(Phe) + 9 L-Prolyl-tRNA(Pro) + 39 L-Seryl-tRNA(Ser) + 22 L-Threonyl-tRNA(Thr) + 11 L-Tryptophanyl-tRNA(Trp) + 27 L-Valyl-tRNA(Val) + 24 L-Aspartyl-tRNA(Asp) + 13 L-Glutamyl-tRNA(Glu) -> 1270 H+ + 1270 Phosphate + 635 ADP + 635 GDP + 5 tRNA(Tyr) + 23 tRNA(Ala) + 11 tRNA(Arg) + 10 tRNA(Asn) + 5 tRNA(Cys) + 5 tRNA(Gln) + 19 tRNA(Gly) + 9 tRNA(His) + 17 tRNA(Ile) + 31 tRNA(Leu) + 23 tRNA(Lys) + 5 tRNA(Met) + 9 tRNA(Phe) + 9 tRNA(Pro) + 39 tRNA(Ser) + 22 tRNA(Thr) + 11 tRNA(Trp) + 27 tRNA(Val) + 24 tRNA(Asp) + 13 tRNA (Glu) + PAS_chr1-4_0063_peptide  (cytoplasm)

17887. r_PAS_chr1-4_0117_peptide_translation
   790 H2O + 395 ATP + 395 GTP + 10 L-Tyrosyl-tRNA(Tyr) + 15 L-Alanyl-tRNA(Ala) + 9 L-Arginyl-tRNA(Arg) + 8 L-Asparaginyl-tRNA(Asn) + L-Cysteinyl-tRNA(Cys) + 5 L-Glutaminyl-tRNA(Gln) + 13 Glycyl-tRNA(Gly) + 6 L-Histidyl-tRNA(His) + 9 L-Isoleucyl-tRNA(Ile) + 22 L-Leucyl-tRNA(Leu) + 16 L-Lysine-tRNA (Lys) + 6 L-Methionyl-tRNA (Met) + 5 L-Phenylalanyl-tRNA(Phe) + 5 L-Prolyl-tRNA(Pro) + 12 L-Seryl-tRNA(Ser) + 13 L-Threonyl-tRNA(Thr) + 2 L-Tryptophanyl-tRNA(Trp) + 15 L-Valyl-tRNA(Val) + 18 L-Aspartyl-tRNA(Asp) + 7 L-Glutamyl-tRNA(Glu) -> 790 H+ + 790 Phosphate + 395 ADP + 395 GDP + 10 tRNA(Tyr) + 15 tRNA(Ala) + 9 tRNA(Arg) + 8 tRNA(Asn) + tRNA(Cys) + 5 tRNA(Gln) + 13 tRNA(Gly) + 6 tRNA(His) + 9 tRNA(Ile) + 22 tRNA(Leu) + 16 tRNA(Lys) + 6 tRNA(Met) + 5 tRNA(Phe) + 5 tRNA(Pro) + 12 tRNA(Ser) + 13 tRNA(Thr) + 2 tRNA(Trp) + 15 tRNA(Val) + 18 tRNA(Asp) + 7 tRNA (Glu) + PAS_chr1-4_0117_peptide  (cytoplasm)